Path2Models BMID000000142115: Pentose phosphate pathway
Organism: Pseudomonas stutzeri CCUG 29243
24 reactions and 27 genes.
The model assigns no subsystems; reactions are grouped by the KEGG pathway of their KEGG reaction, so a group may be only a fragment of its pathway. Arrows are two-way because the pipeline did not curate directions.

- D-fructofuranose 1,6-bisphosphate(4-) <-> D-glyceraldehyde 3-phosphate + glycerone phosphate in the intracellular. D-fructose-1,6-bisphosphate D-glyceraldehyde-3-phosphate-lyase (glycerone-phosphate-forming) (EC 4.1.2.13), encoded by A458_01720.
- pyruvate + D-glyceraldehyde 3-phosphate <-> 2-dehydro-3-deoxy-6-phosphonato-D-gluconate(3-) in the intracellular. 2-dehydro-3-deoxy-D-gluconate-6-phosphate D-glyceraldehyde-3-phosphate-lyase (EC 4.1.2.-, 4.1.2.14), encoded by A458_12335 or A458_14080.
- H2O + 2-dehydro-3-deoxy-6-phosphonato-D-gluconate(3-) <-> 6-phosphonatooxy-D-gluconate in the intracellular. 6-Phospho-D-gluconate hydro-lyase(2-dehydro-3-deoxy-6-phospho-D-gluconate-forming) (EC 4.2.1.12), encoded by A458_13000 or A458_14105.
- H2O + 6-O-phosphono-D-glucono-1,5-lactone <-> H(+) + 6-phosphonatooxy-D-gluconate in the intracellular. 6-Phospho-D-glucono-1,5-lactone lactonohydrolase (EC 3.1.1.31), encoded by A458_12340 or A458_14085.
- H(+) + 6-phosphonatooxy-D-gluconate + ADP <-> ATP + D-gluconate in the intracellular. ATP:D-Gluconate 6-phosphotransferase (EC 2.7.1.12), encoded by A458_09785.
- sedoheptulose 7-phosphate(2-) + D-glyceraldehyde 3-phosphate <-> D-xylulose 5-phosphate(2-) + D-ribose 5-phosphate in the intracellular. Sedoheptulose-7-phosphate:D-glyceraldehyde-3-phosphate glycolaldehyde transferase (EC 2.2.1.1), encoded by A458_01695.
- H(+) + AMP + 5-phosphoribosyl diphosphate <-> ATP + D-ribose 5-phosphate in the intracellular. ATP:D-ribose-5-phosphate diphosphotransferase (EC 2.7.6.1), encoded by A458_04730 or A458_17505.
- D-ribulose 5-phosphate(2-) <-> D-ribose 5-phosphate in the intracellular. D-ribose-5-phosphate aldose-ketose-isomerase (EC 5.3.1.20, 5.3.1.6), encoded by A458_19355.
- alpha-D-ribose 1-phosphate(2-) <-> D-ribose 5-phosphate in the intracellular. D-Ribose 1,5-phosphomutase (EC 5.4.2.2, 5.4.2.7), encoded by A458_00245 or A458_19045.
- D-xylulose 5-phosphate(2-) <-> D-ribulose 5-phosphate(2-) in the intracellular. D-Ribulose-5-phosphate 3-epimerase (EC 5.1.3.1), encoded by A458_18280.
- D-xylulose 5-phosphate(2-) + D-erythrose 4-phosphate(2-) <-> D-glyceraldehyde 3-phosphate + beta-D-fructofuranose 6-phosphate(2-) in the intracellular. D-Fructose 6-phosphate:D-glyceraldehyde-3-phosphate glycolaldehyde transferase (EC 2.2.1.1), encoded by A458_01695.
- D-erythrose 4-phosphate(2-) + beta-D-fructofuranose 6-phosphate(2-) <-> sedoheptulose 7-phosphate(2-) + D-glyceraldehyde 3-phosphate in the intracellular. sedoheptulose-7-phosphate:D-glyceraldehyde-3-phosphate glyceronetransferase (EC 2.2.1.2), encoded by A458_09135.
- H(+) + D-fructofuranose 1,6-bisphosphate(4-) + ADP <-> ATP + beta-D-fructofuranose 6-phosphate(2-) in the intracellular. ATP:D-fructose-6-phosphate 1-phosphotransferase (EC 2.7.1.11), encoded by A458_12775 or A458_19800.
- H2O + D-fructofuranose 1,6-bisphosphate(4-) <-> beta-D-fructofuranose 6-phosphate(2-) + phosphate in the intracellular. D-Fructose-1,6-bisphosphate 1-phosphohydrolase (EC 3.1.3.11), encoded by A458_19800 or A458_12775.
- beta-D-fructofuranose 6-phosphate(2-) <-> alpha-D-glucose 6-phosphate(2-) in the intracellular. alpha-D-Glucose 6-phosphate ketol-isomerase (EC 5.3.1.9), encoded by A458_04190.
- alpha-D-glucose 6-phosphate(2-) <-> beta-D-glucose 6-phosphate(2-) in the intracellular. alpha-D-Glucose 6-phosphate ketol-isomerase (EC 5.1.3.15, 5.3.1.9), encoded by A458_04190 or A458_00710.
- H(+) + 6-O-phosphono-D-glucono-1,5-lactone + NADPH <-> NADP(+) + beta-D-glucose 6-phosphate(2-) in the intracellular. D-glucose-6-phosphate:NADP+ 1-oxidoreductase (EC 1.1.1.49), encoded by A458_12345 or A458_14090 or A458_20370.
- H(+) + D-glucono-1,5-lactone + NADPH <-> beta-D-glucose + NADP(+) in the intracellular. beta-D-Glucose:NADP+ 1-oxoreductase (EC 1.1.1.119, 1.1.1.47), encoded by A458_01850.
- H(+) + NADH(2-) + D-glucono-1,5-lactone <-> beta-D-glucose + NAD(+) in the intracellular. beta-D-Glucose:NAD+ 1-oxoreductase (EC 1.1.1.118, 1.1.1.47), encoded by A458_01850.
- beta-D-glucose + dioxygen <-> hydrogen peroxide + D-glucono-1,5-lactone in the intracellular. beta-D-Glucose:oxygen 1-oxidoreductase (EC 1.1.3.4, 1.1.3.5), encoded by A458_01850.
- D-glucono-1,5-lactone + Ubiquinol <-> D-glucopyranose + Ubiquinone in the intracellular. D-glucose:ubiquinone oxidoreductase (EC 1.1.5.2), encoded by A458_07725 or A458_16805.
- AH2 + D-glucono-1,5-lactone <-> D-glucopyranose + an oxidized electron acceptor in the intracellular. D-glucose:acceptor 1-oxidoreductase (EC 1.1.99.10, 1.1.99.35), encoded by A458_07725 or A458_16805.
- H(+) + AMP + D-fructofuranose 1,6-bisphosphate(4-) <-> ADP + beta-D-fructofuranose 6-phosphate(2-) in the intracellular. ADP:D-fructose-6-phosphate 1-phosphotransferase (EC 2.7.1.146), encoded by A458_12775 or A458_19800.
- 5-phosphoribosyl diphosphate + ADP <-> ATP + alpha-D-ribose 1,5-bisphosphate in the intracellular. ATP:ribose-1,5-bisphosphate phosphotransferase (EC 2.7.4.23), encoded by A458_00480.